Glycine, serine, and threonine metabolism in Saccharomyces cerevisiae
Subsystem of Lahtvee2016 - Automatically generated model for S. cerevisiae - osmo400_1 (BioModels MODEL1511100012), a genome-scale metabolic model of Saccharomyces cerevisiae. It holds 18 reactions.

reaction | equation | compartment | EC | gene rule | PMID
Aspartokinase | ATP + L-aspartate -> ADP + 4-phospho-L-aspartate | cytosol | 2.7.2.4 | - | -
Aspartate-semialdehyde dehydrogenase | NADPH + 4-phospho-L-aspartate -> NADP(+) + L-aspartate 4-semialdehyde + phosphate | cytosol | 1.2.1.11 | - | -
Homoserine dehydrogenase | NADH + L-aspartate 4-semialdehyde -> NAD(+) + L-homoserine | cytosol | 1.1.1.3 | - | -
Homoserine kinase | ATP + L-homoserine -> ADP + O-phospho-L-homoserine | cytosol | 2.7.1.39 | - | -
Threonine synthase | O-phospho-L-homoserine + H2O -> L-threonine + phosphate | cytosol | 4.2.3.1 | - | -
Threonine dehydrogenase | NAD(+) + L-threonine + H2O -> NADH + acetate + glycine | cytosol | 1.1.1.103 | - | -
Aminomethyltransferase, mitochondrial | tetrahydrofolate + NAD(+) + glycine -> 5,10-methylenetetrahydrofolate + NADH + CO2 + NH3 | cytosol | 2.1.2.10 | - | -
Serine hydroxymethyltransferase, cytosolic | tetrahydrofolate + L-serine <-> 5,10-methylenetetrahydrofolate + glycine + H2O | cytosol | 2.1.2.1 | - | -
Low specificity L-threonine aldolase | acetaldehyde + glycine -> L-threonine | cytosol | 4.1.2.5 | - | -
Alanine--glyoxylate aminotransferase 1 | glyoxylate + L-alanine <-> glycine + pyruvate | cytosol | 2.6.1.44 | - | -
D-3-phosphoglycerate dehydrogenase 1 | NAD(+) + 3-phospho-D-glycerate -> NADH + 3-phosphonooxypyruvate | cytosol | 1.1.1.95 | - | -
Phosphoserine aminotransferase | 3-phosphonooxypyruvate + L-glutamate -> O-phosphoserine + 2-oxoglutarate | cytosol | 2.6.1.52 | - | -
Phosphoserine phosphatase | O-phosphoserine + H2O -> L-serine + phosphate | cytosol | 3.1.3.3 | - | -
Cystathionine beta-synthase | L-serine + homocysteine -> L-cystathionine + H2O | cytosol | 4.2.1.22 | - | -
Homoserine dehydrogenase | NADPH + L-aspartate 4-semialdehyde -> NADP(+) + L-homoserine | cytosol | 1.1.1.3 | - | -
Threonine dehydratase, mitochondrial | L-threonine -> 2-oxobutanoate + NH3 | mitochondria | 4.3.1.19 | - | -
Serine hydroxymethyltransferase, mitochondrial | tetrahydrofolate + L-serine <-> 5,10-methylenetetrahydrofolate + glycine + H2O | mitochondria | 2.1.2.1 | - | -
Aminomethyltransferase, mitochondrial | tetrahydrofolate [mitochondria] + NAD(+) [mitochondria] + glycine [mitochondria] -> 5,10-methylenetetrahydrofolate [mitochondria] + NADH [mitochondria] + CO2 [cytosol] + NH3 [cytosol] | several | 2.1.2.10 | - | -